Glycolysis / Gluconeogenesis in Clostridium asparagiforme DSM 15981
Subsystem of EMBL GEMs Clostridium asparagiforme DSM 15981, a genome-scale metabolic model of Clostridium asparagiforme DSM 15981. It holds 21 reactions and 33 genes.
The model file names no subsystems; reactions are grouped by the subsystem or pathway that their identifiers have in BiGG, VMH, KEGG or MetaCyc, so a group may be only a fragment of its pathway.

- Ethanol + NADP+ ⇌ Acetaldehyde + H+ + NADPH in the cytosol. Alcohol dehydrogenase (ethanol, NADP) (EC 1.1.1.1, 1.1.1.184, 1.1.1.2), encoded by NQ535_RS24685 [WP_007707776_1] or NQ535_RS11335 [WP_007713648_1].
- D-Glycerate 2-phosphate ⇌ H2O + Phosphoenolpyruvate in the cytosol. Enolase (EC 4.2.1.11), encoded by eno [WP_040412045_1].
- ADP + H+ + Phosphoenolpyruvate → ATP + Pyruvate in the cytosol. Pyruvate kinase (EC 2.7.1.40), encoded by pyk [WP_007708660_1].
- L-Lactate + NAD+ ⇌ H+ + NADH + Pyruvate in the cytosol. L-lactate dehydrogenase (EC 1.1.1.27), encoded by NQ535_RS21795 [WP_007709033_1].
- ATP + H2O + Pyruvate → AMP + 2 H+ + Phosphoenolpyruvate + Phosphate in the cytosol. Phosphoenolpyruvate synthase (EC 2.7.9.2), encoded by NQ535_RS08370 [WP_007715190_1].
- NAD+ + Dihydrolipolprotein → H+ + NADH + Lipoylprotein in the cytosol. Glycine-cleavage complex (EC 1.8.1.4), encoded by lpdA [WP_007713537_1].
- D-Glycerate 2-phosphate ⇌ 3-Phospho-D-glycerate in the cytosol. Phosphoglycerate mutase (EC 5.4.2.12), encoded by WP_007706339.1 or NQ535_RS23655 [WP_007709907_1] or NQ535_RS10860 [WP_007713878_1] or WP_007717194.1 or gpmI [WP_024736960_1] or NQ535_RS13740 [WP_040412532_1].
- 3-Phospho-D-glycerate + ATP ⇌ 3-Phospho-D-glyceroyl phosphate + ADP in the cytosol. Phosphoglycerate kinase (EC 2.7.2.3), encoded by NQ535_RS20540 [WP_007709869_1] or NQ535_RS20275 [WP_007710043_1].
- Glyceraldehyde 3-phosphate + NAD+ + Phosphate ⇌ 3-Phospho-D-glyceroyl phosphate + H+ + NADH in the cytosol. Glyceraldehyde-3-phosphate dehydrogenase (EC 1.2.1.59), encoded by WP_007709866.1.
- D-Fructose 1,6-bisphosphate ⇌ Dihydroxyacetone phosphate + Glyceraldehyde 3-phosphate in the cytosol. Fructose-bisphosphate aldolase (EC 4.1.2.13), encoded by fba [WP_007706211_1] or NQ535_RS05450 [WP_007716674_1].
- Dihydroxyacetone phosphate ⇌ Glyceraldehyde 3-phosphate in the cytosol. Triose-phosphate isomerase (EC 5.3.1.1), encoded by tpiA [WP_007709871_1] or NQ535_RS20275 [WP_007710043_1].
- D-Fructose 1,6-bisphosphate + H2O → D-Fructose 6-phosphate + Phosphate in the cytosol. Fructose-bisphosphatase (EC 3.1.3.11), encoded by NQ535_RS23235 [WP_007708441_1].
- ATP + D-Fructose 6-phosphate → ADP + D-Fructose 1,6-bisphosphate + H+ in the cytosol. Phosphofructokinase (EC 2.7.1.11), encoded by pfkA [WP_007713166_1] or NQ535_RS08935 [WP_007714938_1] or NQ535_RS27460 [WP_024737943_1].
- D-Glucose 6-phosphate ⇌ D-Fructose 6-phosphate in the cytosol. Glucose-6-phosphate isomerase (EC 5.3.1.9), encoded by NQ535_RS01250 [WP_024736616_1].
- D-Glucose 6-phosphate + H2O → D-Glucose + Phosphate in the cytosol. Glucose-6-phosphate phosphatase (EC 3.1.3.9), encoded by NQ535_RS21010 [WP_040411358_1].
- ATP + D-Glucose → ADP + D-Glucose 6-phosphate + H+ in the cytosol. Hexokinase (D-glucose:ATP) (EC 2.7.1.2), encoded by WP_007705282.1 or NQ535_RS19930 [WP_007710311_1] or NQ535_RS02305 [WP_024736463_1].
- Glycogen → Branching glycogen in the cytosol. 1,4-alpha-glucan branching enzyme (glycogen -> bglycogen) (EC 2.4.1.18), encoded by WP_083790393.1.
- Branching glycogen + Phosphate → D-Glucose 1-phosphate in the cytosol. Glycogen phosphorylase (EC 2.4.1.1), encoded by NQ535_RS11065 [WP_007713795_1] or NQ535_RS04790 [WP_007716977_1].
- ATP + D-Glucose 1-phosphate + H+ → ADPglucose + Diphosphate in the cytosol. Glucose-1-phosphate adenylyltransferase (EC 2.7.7.27), encoded by glgD [WP_007707004_1].
- ADPglucose → ADP + Glycogen + H+ in the cytosol. Glycogen synthase (ADPGlc) (EC 2.4.1.21), encoded by glgA [WP_007709485_1].
- Glycogen + Phosphate → D-Glucose 1-phosphate in the cytosol. Glycogen phosphorylase, encoded by NQ535_RS11065 [WP_007713795_1] or NQ535_RS04790 [WP_007716977_1] or WP_083790393.1.

Genes: NQ535_RS24685, NQ535_RS11335, eno, fba, NQ535_RS05450, NQ535_RS23235, NQ535_RS21010, WP_007709866.1, lpdA, WP_083790393.1, NQ535_RS11065, NQ535_RS04790, glgA, glgD, WP_007705282.1, NQ535_RS19930, NQ535_RS02305, NQ535_RS21795, pfkA, NQ535_RS08935, NQ535_RS27460, NQ535_RS01250, NQ535_RS20540, NQ535_RS20275, WP_007706339.1, NQ535_RS23655, NQ535_RS10860, WP_007717194.1, gpmI, NQ535_RS13740, NQ535_RS08370, pyk, tpiA